AGORA2 Staphylococcus aureus M0792: Methionine and cysteine metabolism
Organism: Staphylococcus aureus M0792
19 reactions and 20 genes.

reaction | equation | compartment | EC | gene rule | PMID
5MTHCYST: Methyltransferase | 5 Methyltetrahydropteroyltri L glutamate + S-Adenosyl-L-homocysteine + H+ ⇌ S-Adenosyl-L-methionine + Tetrahydropteroyltri L glutamate | cytosol | 2.1.1.- | B462_RS05660 | -
AHCYSNS_r: S-adenosylhomocysteine nucleosidase reversible | S-Adenosyl-L-homocysteine + H2O ⇌ Adenine + S-Ribosyl-L-homocysteine | cytosol | 3.2.2.9 | B462_RS12080 and B462_RS12080 | -
RHCCE: S-ribosylhomocysteine cleavage enzyme | S-Ribosyl-L-homocysteine → 4,5-dihydroxy-2,3-pentanedione + L-homocysteine | cytosol | 4.4.1.21 | B462_RS14805 | -
CYSTS: Cystathionine Beta-Synthase | L-homocysteine + L-serine → L-cystathionine + H2O | cytosol | 4.2.1.22 | 1213726.3.383_8.peg or 1213726.3.437_5.peg | -
CYSTGL: Cystathionine G-Lyase | L-cystathionine + H2O → 2-Oxobutanoate + L-cysteine + Ammonium | cytosol | 4.4.1.1 | B462_RS06040 | -
SHSL4r: O-succinylhomoserine lyase (elimination), reversible | H2O + O-Succinyl-L-homoserine ⇌ 2-Oxobutanoate + H+ + Ammonium + Succinate | cytosol | 4.2.99.9 | B462_RS05675 | -
SHSL1r: O-succinylhomoserine lyase reversible | L-cysteine + O-Succinyl-L-homoserine ⇌ L-cystathionine + H+ + Succinate | cytosol | 4.2.99.9 | B462_RS05675 | -
CYSTL: cystathionine b-lyase | L-cystathionine + H2O → L-homocysteine + Ammonium + Pyruvate | cytosol | 4.4.1.8 | B462_RS05670 | -
METS: Methionine Synthase | 5-Methyltetrahydrofolate + L-homocysteine → H+ + L-methionine + 5,6,7,8-Tetrahydrofolate | cytosol | 2.1.1.13 | - | -
METAT: Methionine Adenosyltransferase | ATP + H2O + L-methionine → S-Adenosyl-L-methionine + phosphate + Diphosphate | cytosol | 2.5.1.6 | B462_RS12990 | -
METSOXR1r: L-methionine-S-oxide reductase, reversible | L-Methionine Sulfoxide + Reduced thioredoxin ⇌ H2O + L-methionine + Oxidized thioredoxin | cytosol | 1.8.4.13, 1.8.4.14 | B462_RS17390 or B462_RS10955 | -
CYSS3r: cysteine synthase (Thiosulfate) | O-Acetyl-L-serine + Reduced thioredoxin + thiosulfate(2-) ⇌ Acetate + L-cysteine + H+ + Sulfite + Oxidized thioredoxin | cytosol | 2.5.1.47 | B462_RS04485 or B462_RS06315 | -
CYSDS: Cysteine Desulfhydrase | L-cysteine + H2O → Hydrogen sulfide + Ammonium + Pyruvate | cytosol | 4.4.1.1 | B462_RS06040 or B462_RS05670 | -
CYSS: cysteine synthase | O-Acetyl-L-serine + Hydrogen sulfide → Acetate + L-cysteine + H+ | cytosol | 2.5.1.47 | 1213726.3.383_8.peg or 1213726.3.437_5.peg | -
METB1: O-Acetyl-L-homoserine succinate-lyase (adding cysteine) | O-Acetyl-L-homoserine + L-cysteine → Acetate + L-cystathionine + H+ | cytosol | 2.5.1.48 | 1213726.3.308.peg | -
MTHPTGHM: 5 methyltetrahydropteroyltriglutamate homocysteine S methyltransferase | 5 Methyltetrahydropteroyltri L glutamate + L-homocysteine → L-methionine + Tetrahydropteroyltri L glutamate | cytosol | 2.1.1.14 | 1213726.3.305_18.peg | -
HSERTA: homoserine O-trans-acetylase | Acetyl-CoA + L-homoserine ⇌ O-Acetyl-L-homoserine + CoA | cytosol | 2.3.1.31 | 1213726.3.2682.peg | -
SERATi: Serine acetyltransferase (EC 2.3.1.30) | Acetyl-CoA + L-serine → O-Acetyl-L-serine + CoA | cytosol | 2.3.1.30 | 1213726.3.1322_3.peg or 1213726.3.453_1.peg | -
r0060: L-Serine Ammonia-Lyase Ec:4.3.1.17 | L-serine → Ammonium + Pyruvate | cytosol | 4.3.1.17 | B462_RS16740 and B462_RS16745 | -

Genes: B462_RS05660, B462_RS12080, B462_RS06040, B462_RS05670, 1213726.3.383_8.peg, 1213726.3.437_5.peg, B462_RS04485, B462_RS06315, 1213726.3.2682.peg, B462_RS12990, 1213726.3.308.peg, B462_RS17390, B462_RS10955, 1213726.3.305_18.peg, B462_RS14805, 1213726.3.1322_3.peg, 1213726.3.453_1.peg, B462_RS05675, B462_RS16740, B462_RS16745